UDP-N-acetylmuramoyl-pentapeptide biosynthesis I (meso-diaminopimelate containing) in an organism or community that the file does not name
Subsystem of B_wexlerae (DriesClose/Validation-PaRMMoSaHN), a genome-scale metabolic model of an organism or community that the file does not name. It holds 10 reactions and 9 genes.

1. glutamate racemase, EC 5.1.1.3
   L-Glutamate ⇌ D-Glutamate  (cytosol)
   Genes: KMAKEL_07330

2. UDP-N-acetylmuramoyl-L-alanine:D-glutamate ligase(ADP-forming), EC 6.3.2.9
   ATP + D-Glutamate + UDP-N-acetylmuramoyl-L-alanine → Phosphate + H+ + ADP + UDP-N-acetylmuramoyl-L-alanyl-D-glutamate  (cytosol)
   Genes: KMAKEL_12925

3. UDP-N-acetylmuramoyl-L-alanyl-D-glutamate:(L)-meso-2,6-diaminoheptanedioate gamma-ligase (ADP-forming), EC 6.3.2.13
   ATP + meso-2,6-Diaminopimelate + UDP-N-acetylmuramoyl-L-alanyl-D-glutamate → Phosphate + H+ + ADP + UDP-N-acetylmuramoyl-L-alanyl-D-gamma-glutamyl-meso-2-6-diaminopimelate  (cytosol)
   Genes: KMAKEL_12770

4. UDP-N-acetylmuramoyl-L-alanyl-D-glutamyl-meso-2,6-diaminoheptanedioate:D-alanyl-D-alanine ligase(ADP-forming), EC 6.3.2.10
   ATP + Ala-Ala + UDP-N-acetylmuramoyl-L-alanyl-D-gamma-glutamyl-meso-2-6-diaminopimelate → Phosphate + H+ + ADP + UDP-N-acetylmuramoyl-L-alanyl-D-glutamyl-6-carboxy-L-lysyl-D-alanyl- D-alanine  (cytosol)
   Genes: KMAKEL_11520

5. Phosphoenolpyruvate:UDP-N-acetyl-D-glucosamine 1-carboxyvinyl-transferase, EC 2.5.1.7
   Phosphoenolpyruvate + UDP-N-acetylglucosamine → Phosphate + UDP-N-acetylglucosamine enolpyruvate  (cytosol)
   Genes: KMAKEL_07950 or KMAKEL_12935

6. UDP-N-acetylmuramate:NADP+ oxidoreductase, EC 1.3.1.98, 1.1.1.158
   H+ + NADH + UDP-N-acetylglucosamine enolpyruvate → NAD + UDP-MurNAc  (cytosol)
   Genes: KMAKEL_14550

7. UDP-N-acetylmuramate:L-alanine ligase (ADP-forming), EC 6.3.2.8
   ATP + L-Alanine + UDP-MurNAc → Phosphate + H+ + ADP + UDP-N-acetylmuramoyl-L-alanine  (cytosol)
   Genes: KMAKEL_06425

8. UDP-N-acetylmuramate:NADP+ oxidoreductase, EC 1.3.1.98, 1.1.1.158
   H+ + NADPH + UDP-N-acetylglucosamine enolpyruvate → NADP + UDP-MurNAc  (cytosol)
   Genes: KMAKEL_14550

9. D-AlanineD-Alanine ligase (ADP-forming), EC 6.3.2.4
   ATP + 2 D-Alanine → Phosphate + H+ + ADP + Ala-Ala  (cytosol)
   Genes: KMAKEL_11515

10. UDP-N-acetylmuramoyl-L-alanyl-D-glutamyl-L-lysine:alanyl-D-alanine ligase (ADP-forming), EC 6.3.2.10
   ATP + Ala-Ala + UDP-N-acetylmuramoyl-L-alanyl-D-glutamyl-L-lysine → Phosphate + H+ + ADP + UDP-N-acetylmuramoyl-L-alanyl-D-glutamyl-L-lysyl-D-alanyl-D-alanine  (cytosol)
   Genes: KMAKEL_11520